Ustilago Maydis Genome-Scale Metabolic Model (iAMB-RWTH-Aachen/Ustilago_maydis-GEM): L-serine degradation
Organism: Mycosarcoma maydis
3 reactions and 1 gene.

1. L-Serine hydro-lyase (deaminating) (RXN-15125)
   L-serine -> H+ + 2-aminoprop-2-enoate + H2O  (cytoplasm)
   Genes: um00042

2. RXN-15124
   2-aminoprop-2-enoate -> 2-iminopropanoate  (cytoplasm)

3. RXN-15127
   H+ + 2-iminopropanoate + H2O -> pyruvate + ammonium  (cytoplasm)